ABC transporters - Bifidobacterium catenulatum DSM 16992 = JCM 1194 = LMG 11043
KEGG pathway bcat02010
Organism: Bifidobacterium catenulatum DSM 16992 = JCM 1194 = LMG 11043 (Prokaryotes > Bacteria > Actinomycetota > Bifidobacterium)
Projected from a reference pathway through KEGG orthologs, so not all of it need apply to this organism.
Only part of this genome's gene assignments is listed here.
Class: Environmental Information Processing > Membrane transport

## Interactions and regulation (reference wiring, genes placed by orthology)
  Key: -> activation, -| inhibition, => induced expression, =| repressed expression, --- binding, -+- dissociation, ..> indirect effect, -/- lost interaction, ... state change.
  Orthophosphate is linked to the complex of BBCT_0262 [pstB] + BBCT_0261 [pstA] + BBCT_0260 [pstC] + BBCT_0259 [pstS] (relation type not given)
  L-Glutamine is linked to the complex of BBCT_0581 [glnQ] + BBCT_0580 [glnH] (relation type not given)
  L-Glutamate is linked to the complex of BBCT_0582 [gluA] + BBCT_0585 [gluD] + BBCT_0584 [gluC] (relation type not given)
  Maltose/Maltodextrin is linked to BBCT_1660 [msmX] (relation type not given)
  Galactose oligosaccharide/Cyclomaltodextrin/Maltodextrin is linked to BBCT_1660 [msmX] (relation type not given)
  L-Valine/L-Leucine/L-Isoleucine is linked to the complex of BBCT_0428 [livF] + BBCT_0427 [livG] + BBCT_0426 [livM] + BBCT_0425 [livH] + BBCT_0424 [livK] (relation type not given)
  Melibiose/Raffinose/Isomaltotriose is linked to the complex of BBCT_1660 [msmX] + BBCT_1642 [msmG] + BBCT_1643 [msmF] (relation type not given)
  Mannitol/D-Sorbitol is linked to BBCT_1660 [msmX] (relation type not given)
  D-Methionine is linked to BBCT_1105 [metN] (relation type not given)
  Sucrose/Maltose/alpha,alpha-Trehalose is linked to BBCT_1660 [msmX] (relation type not given)
  Oligopeptide is linked to the complex of BBCT_1168 [oppF] + BBCT_1169 [oppC] + BBCT_1170 [oppB] (relation type not given)
  Cellobiose is linked to BBCT_1660 [msmX] (relation type not given)
  alpha-1,5-L-Arabinobiose/alpha-1,5-L-Arabinotriose/alpha-1,5-L-Arabinotetraose is linked to BBCT_1660 [msmX] (relation type not given)
  Chitobiose is linked to BBCT_1660 [msmX] (relation type not given)
  D-Glucose/D-Mannose is linked to BBCT_1660 [msmX] (relation type not given)
  Biotin is linked to the complex of BBCT_1066 [bioM] + BBCT_0236 [bioY] (relation type not given)
  Biotin is linked to BBCT_0236 [bioY] (relation type not given)

## Genes
  BBCT_0427: branched-chain amino acid transport system ATP-binding protein [K01995]
  BBCT_0428: branched-chain amino acid transport system ATP-binding protein [K01996]
  BBCT_0425: branched-chain amino acid transport system permease protein [K01997]
  BBCT_0426: branched-chain amino acid transport system permease protein [K01998]
  BBCT_0424: branched-chain amino acid transport system substrate-binding protein [K01999]
  BBCT_0262: phosphate ABC transporter ATP-binding component [K02036; EC 7.3.2.1]
  BBCT_0260: phosphate transport system permease protein [K02037]
  BBCT_0261: phosphate transport system permease protein [K02038]
  BBCT_0259: phosphate transport system substrate-binding protein [K02040]
  BBCT_1105: putative ABC transporter ATP-binding component [K02071]
  BBCT_0236: biotin transport system substrate-specific component [K03523]
  BBCT_0447: cell division transport system permease protein [K09811]
  BBCT_0446: cell division transport system ATP-binding protein [K09812]
  BBCT_0584: glutamate transport system permease protein [K10006]
  BBCT_0585: glutamate transport system permease protein [K10007]
  BBCT_0582: glutamate ABC transporter ATP-binding component [K10008; EC 7.4.2.1]
  BBCT_0580: glutamine transport system substrate-binding protein [K10036, K10037]
  BBCT_0581: glutamate ABC transporter ATP-binding component [K10038; EC 7.4.2.1]
  BBCT_1660: multiple sugar transport system ATP-binding protein [K10112; EC 7.5.2.-]
  BBCT_1643: sugar ABC transporter permease component [K10118]
  BBCT_1642: sugar ABC transporter permease component [K10119]
  BBCT_1168: oligopeptide transport system ATP-binding protein [K10823, K15583]
  BBCT_1170: oligopeptide transport system permease protein [K15581]
  BBCT_1169: oligopeptide transport system permease protein [K15582]
  BBCT_1451: ATP-binding cassette, subfamily C, bacterial CydCD [K16014]
  BBCT_1066: biotin transport system ATP-binding protein [K16784; EC 7.6.2.-]
  BBCT_0082: putative ABC transporter ATP-binding and permease components [K18888]
  BBCT_1290: ABC transporter ATP-binding component [K18888]
  BBCT_1569: ATP-binding cassette, subfamily B, multidrug efflux pump [K18889]
  BBCT_1568: ATP-binding cassette, subfamily B, multidrug efflux pump [K18890]
